Cardiolipin Biosynthesis CL(16:1(9Z)/16:1(9Z)/18:4(6Z,9Z,12Z,15Z)/18:4(6Z,9Z,12Z,15Z)) (SMP0209787)

Organism: Homo sapiens
Category: Metabolic

Description:
Cardiolipin (CL) is an important component of the inner mitochondrial membrane where it constitutes about 20% of the total lipid composition. It is essential for the optimal function of numerous enzymes that are involved in mitochondrial energy metabolism (Wikipedia). Cardiolipin biosynthesis occurs mainly in the mitochondria, but there also exists an alternative synthesis route for CDP-diacylglycerol that takes place in the endoplasmic reticulum. This second route may supplement this pathway. All membrane-localized enzymes are coloured dark green in the image. First, dihydroxyacetone phosphate (or glycerone phosphate) from glycolysis is used by the cytosolic enzyme glycerol-3-phosphate dehydrogenase [NAD(+)] to synthesize sn-glycerol 3-phosphate. Second, the mitochondrial outer membrane enzyme glycerol-3-phosphate acyltransferase esterifies an acyl-group to the sn-1 position of sn-glycerol 3-phosphate to form 1-acyl-sn-glycerol 3-phosphate (lysophosphatidic acid or LPA). Third, the enzyme 1-acyl-sn-glycerol-3-phosphate acyltransferase converts LPA into phosphatidic acid (PA or 1,2-diacyl-sn-glycerol 3-phosphate) by esterifying an acyl-group to the sn-2 position of the glycerol backbone. PA is then transferred to the inner mitochondrial membrane to continue cardiolipin synthesis. Fourth, magnesium-dependent phosphatidate cytidylyltransferase catalyzes the conversion of PA into CDP-diacylglycerol. Fifth, CDP-diacylglycerol--glycerol-3-phosphate 3-phosphatidyltransferase synthesizes phosphatidylglycerophosphate (PGP). Sixth, phosphatidylglycerophosphatase and protein-tyrosine phosphatase dephosphorylates PGP to form phosphatidylglycerol (PG). Last, cardiolipin synthase catalyzes the synthesis of cardiolipin by transferring a phosphatidyl group from a second CDP-diacylglycerol to PG. It requires a divalent metal cation cofactor.

References:
PMID 16678169, PMID 21173190, PMID 22409430, PMID 18238778, PMID 24549054, PMID 7772607, PMID 14702039, PMID 17974005